One subsystem of AGORA2 Streptococcus pneumoniae MNZ14, a genome-scale metabolic model of Streptococcus pneumoniae MNZ14, version 2.01: 11 reactions and 9 genes.

1. 3,4-Dihydroxy-2-butanone-4-phosphate synthase, EC 4.1.99.12
   D-ribulose 5-phosphate(2-) => 3,4-dihydroxy-2-butanone 4-phosphate + Formate + H+  (cytosol)
   Genes: 1315308.3.561_6.peg
   MetaNetX MNXR26412

2. riboflavin synthase, EC 2.5.1.9
   4-(1-D-Ribitylamino)-5-aminouracil + 3,4-dihydroxy-2-butanone 4-phosphate => 6,7-Dimethyl-8-(1-D-ribityl)lumazine + 2 H2O + phosphate  (cytosol)
   Genes: 1315308.3.562_8.peg
   MetaNetX MNXR82301

3. riboflavin synthase, EC 2.5.1.9
   2 6,7-Dimethyl-8-(1-D-ribityl)lumazine => 4-(1-D-Ribitylamino)-5-aminouracil + Riboflavin  (cytosol)
   Genes: 1315308.3.560_10.peg
   MetaNetX MNXR84099

4. Riboflavin Kinase, EC 2.7.1.26
   ATP + Riboflavin => ADP + FMN + H+  (cytosol)
   Genes: 1315308.3.992_19_17.peg
   KEGG R00549; MetaNetX MNXR103429

5. FMN Adenylyltransferase, EC 2.7.7.2
   ATP + FMN + H+ => FAD + Diphosphate  (cytosol)
   Genes: 1315308.3.992_19_17.peg
   Rhea 17240; KEGG R00161; MetaNetX MNXR95501

6. diaminohydroxyphosphoribosylaminopryrimidine deaminase (25drapp), EC 3.5.4.26
   2,5-Diamino-6-(ribosylamino)-4-(3H)-pyrimidinone 5-phosphate + H2O + H+ => 5-Amino-6-(5-phosphoribosylamino)uracil + Ammonium  (cytosol)
   Genes: 1315308.3.559_2_5.peg

7. 5-amino-6-(5-phosphoribosylamino)uracil reductase, EC 1.1.1.193
   5-Amino-6-(5-phosphoribosylamino)uracil + H+ + NADPH => 5-Amino-6-(5-phosphoribitylamino)uracil + NADP+  (cytosol)
   Genes: 1315308.3.559_2_5.peg
   MetaNetX MNXR745

8. Ferroxidase, EC 1.16.3.1
   4 Fe2+ + 4 H+ + O2 => 4 Fe3+ + 2 H2O  (cytosol)
   Genes: SP4UMMC_RS0106450
   MetaNetX MNXR2250

9. GTP cyclohydrolase II, EC 3.5.4.25
   GTP + 3 H2O => 2,5-Diamino-6-hydroxy-4-(5-phosphoribosylamino)-pyrimidine + Formate + 2 H+ + Diphosphate  (cytosol)
   Genes: 1315308.3.561_6.peg
   MetaNetX MNXR2835

10. diaminohydroxyphosphoribosylaminopyrimidine deaminase, EC 3.5.4.26
   2,5-Diamino-6-hydroxy-4-(5-phosphoribosylamino)-pyrimidine + H2O + H+ => 5-Amino-6-(5-phosphoribosylamino)uracil + Ammonium  (cytosol)
   Genes: SP4UMMC_RS0102785 and SP4UMMC_RS0102785
   MetaNetX MNXR82287

11. GTP diphosphokinase, EC 2.7.6.5
   ATP + GTP => AMP + Guanosine 3-diphosphate 5-triphosphate + H+  (cytosol)
   Genes: SP4UMMC_RS0104560 or SP4UMMC_RS0110755
   MetaNetX MNXR69192

Genes: 1315308.3.559_2_5.peg, 1315308.3.561_6.peg, SP4UMMC_RS0102785, SP4UMMC_RS0106450, 1315308.3.992_19_17.peg, SP4UMMC_RS0104560, SP4UMMC_RS0110755, 1315308.3.562_8.peg, 1315308.3.560_10.peg

Subsystem: Vitamin B2 metabolism